Pentose and glucuronate interconversions in Neisseria meningitidis serogroup B (strain M04-240196)
Subsystem of Path2Models BMID000000142741, a genome-scale metabolic model of Neisseria meningitidis serogroup B (strain M04-240196). It holds 2 reactions and 2 genes.
The model assigns no subsystems; reactions are grouped by the KEGG pathway of their KEGG reaction, so a group may be only a fragment of its pathway. Arrows are two-way because the pipeline did not curate directions.

1. D-Ribulose-5-phosphate 3-epimerase (MNXR4653_i), EC 5.1.3.1
   D-xylulose 5-phosphate(2-) <=> D-ribulose 5-phosphate(2-)  (intracellular)
   Genes: NMBM04240196_0959

2. UTP:alpha-D-glucose-1-phosphate uridylyltransferase (MNXR37123_i), EC 2.7.7.9
   H(+) + diphosphate(3-) + UDP-D-glucose(2-) <=> H(+) + UTP (3-) + alpha-D-glucose 1-phosphate(2-)  (intracellular)
   Genes: NMBM04240196_1529

Genes: NMBM04240196_0959, NMBM04240196_1529